One subsystem of AGORA2 Enterobacter cloacae subsp dissolvens SDM, a genome-scale metabolic model of Enterobacter cloacae subsp dissolvens SDM, version 2.01: 19 reactions and 42 genes.

- ADP + beta-L-Aldose 1-phosphate <=> ADP-aldose + hydrogenphosphate in the cytosol. ADP:alpha-D-aldose-1-phosphate adenylyltransferase, encoded by WP_014833082.1.
- Amide + Water <=> R total + Ammonium in the cytosol. Amide hydrolase, encoded by argE or A3UG_RS22720.
- 2,3-bisphosphonato-D-glycerate(5-) + ATP + proton <=> ADP + Cyclic 2,3-bisphospho-D-glycerate + hydrogenphosphate in the cytosol. cyclic 2,3-diphosphoglycerate synthase, encoded by ispF or A3UG_RS18255.
- L-arginine + Glyceraldehyde 3-phosphate <=> proton + L-N2-(2-Carboxyethyl)arginine + hydrogenphosphate in the cytosol. D-Glyceraldehyde 3-phosphate phosphatase, encoded by WP_014833446.1 or A3UG_RS20485.
- Carbon dioxide + Water <=> proton + Bicarbonate in the cytosol. Carboxylic Acid Dissociation (EC 4.2.1.1), encoded by (A3UG_RS00430 or WP_043951727.1 or A3UG_RS03970 or WP_014831612.1 or A3UG_RS09710) or (WP_014832575.1 or WP_014830678.1). MetaNetX MNXR2856.
- Peptidylproline-(Omega=0) <=> Peptidylproline-(Omega=180) in the cytosol. Peptidylproline Cis-Trans-Isomerase (EC 5.2.1.8), encoded by WP_014833521.1 or WP_014830878.1. Rhea 16240; KEGG R04273.
- tRNA-Containing-N7-Methylguanine + S-Adenosyl-L-homocysteine + proton <=> tRNA-Guanine + S-Adenosyl-L-methionine in the cytosol. S-Adenosyl-L-Methionine:tRNA Guanine N7-Methyltransferase; (EC 2.1.1.33), encoded by WP_014830473.1. Rhea 42711; KEGG R00600.
- Peptide-2-[3-Carboxy-3-(Methylammonio)Propyl]-L-Histidine + S-Adenosyl-L-homocysteine + proton <=> Peptide-2-(3-Carboxy-3-Aminopropyl)-L-Histidine + S-Adenosyl-L-methionine in the cytosol. S-Adenosyl-L-Methionine:2- (3-Carboxy-3-Aminopropyl)-L-Histidine Methyltransferase (EC 2.1.1.98), encoded by WP_014830753.1 or A3UG_RS04465. Rhea 36422; KEGG R04481.
- N-Substituted-Aminoacyl-tRNA + Water => N-Substituted-Amino-Acid + tRNA in the cytosol. Aminoacyl-tRNA Aminoacylhydrolase (EC 3.1.1.29), encoded by A3UG_RS13565 or A3UG_RS22390. Rhea 54451; KEGG R04238.
- GTP + erythro-5-hydroxy-L-lysinium(1+) <=> 5-phosphonooxy-L-lysine + GDP in the cytosol. GTP:5-Hydroxy-L-Lysine O-Phosphotransferase (EC 2.7.1.81), encoded by WP_043951793.1. Rhea 19052; KEGG R03378.
- 2-Oxocarboxylate + proton <=> Aldehyde + Carbon dioxide in the cytosol. 2-Oxo-acid carboxy-lyase, encoded by A3UG_RS16565.
- Primary alcohol + Nicotinamide adenine dinucleotide <=> Aldehyde + proton + Nicotinamide adenine dinucleotide - reduced in the cytosol. primary_alcohol:NAD+ oxidoreductase, encoded by A3UG_RS00030 or A3UG_RS13190 or WP_014831911.1 or WP_014832132.1 or A3UG_RS11365 or A3UG_RS11890 or A3UG_RS20620 or WP_014833465.1.
- 2-Hydroxymethylnaphthalene + Nicotinamide adenine dinucleotide <=> 2-Naphthaldehyde + proton + Nicotinamide adenine dinucleotide - reduced in the cytosol. alcohol:NAD+ oxidoreductase, encoded by WP_014831911.1 or A3UG_RS13190 or A3UG_RS00030 or WP_014833465.1 or A3UG_RS11890 or A3UG_RS11365 or A3UG_RS20620 or WP_014832132.1.
- 1-Hydroxymethylnaphthalene + Nicotinamide adenine dinucleotide <=> 1-Naphthaldehyde + proton + Nicotinamide adenine dinucleotide - reduced in the cytosol. alcohol:NAD+ oxidoreductase, encoded by WP_014833465.1 or A3UG_RS11890 or A3UG_RS20620 or A3UG_RS11365 or WP_014832132.1 or WP_014831911.1 or A3UG_RS13190 or A3UG_RS00030.
- Water + Phosphate monoester <=> proton + alcohol + hydrogenphosphate in the cytosol. Orthophosphoric-monoester phosphohydrolase (alkaline optimum), encoded by WP_014830033.1 or WP_014831196.1.
- Nicotinamide adenine dinucleotide + Peptide diphthamide <=> proton + Nicotinamide + Peptide N-(ADP-D-ribosyl)diphthamide in the cytosol. NAD+:peptide-diphthamide N-(ADP-D-ribosyl)transferase, encoded by A3UG_RS03345 or WP_014830578.1.
- [Acetyl-CoA carboxylase] phosphate + Water <=> [Acetyl-CoA carboxylase] + proton + hydrogenphosphate in the cytosol. [Acetyl-CoA carboxylase] phosphate phosphohydrolase, encoded by WP_014832658.1 or WP_014832625.1.
- Hydrogen peroxide + methanol => formaldehyde + 2 Water in the cytosol. Peroxidase (Multiple Substrates) (EC 1.11.1.21, 1.11.1.6, 1.11.1.7), encoded by (A3UG_RS04795 or WP_014830815.1 or A3UG_RS22745 or A3UG_RS09285) or (A3UG_RS22745 or WP_014831396.1). Rhea 30694; KEGG R00602; MetaNetX MNXR103159.
- Secondary alcohol + Nicotinamide adenine dinucleotide <=> proton + Ketone + Nicotinamide adenine dinucleotide - reduced in the cytosol. Secondary_alcohol:NAD+ oxidoreductase, encoded by A3UG_RS00030 or A3UG_RS13190 or WP_014831911.1 or WP_014832132.1 or WP_014833465.1 or A3UG_RS11890 or A3UG_RS20620 or A3UG_RS11365.

Subsystem: Miscellaneous